One subsystem of Path2Models BMID000000142646, a genome-scale metabolic model of Rivularia sp. PCC 7116: 2 reactions and 2 genes.
The model assigns no subsystems; reactions are grouped by the KEGG pathway of their KEGG reaction, so a group may be only a fragment of its pathway. Arrows are two-way because the pipeline did not curate directions.

1. acetyl-CoA:demethylphosphinothricin N-acetyltransferase, EC 2.3.1.-
   H(+) + CoA + N-acetyl demethylphosphinothricin ⇌ acetyl-CoA(4-) + demethyl-phosphinothricin  (intracellular)
   Genes: Riv7116_3638
   KEGG R08871

2. RXN0-6733.c, EC 3.6.1.63
   2 H(+) + diphosphate(3-) + alpha-D-ribose 1-methylphosphonate 5-phosphate ⇌ alpha-D-ribose 1-methylphosphonate 5-triphosphate + H2O  (intracellular)
   Genes: Riv7116_3426
   KEGG R10186

Subsystem: Phosphonate and phosphinate metabolism